A KEGG organism pathway
Organism: Methylomonas sp. LW13 (Prokaryotes > Bacteria > other Gammaproteobacteria > Methylomonas) (part 1 of 2)
Derived from the reference map by orthology, which does not show that the pathway is active here.

[Reaction sequence 1]
1. beta-D-Glucose 6-phosphate <=> D-Glucono-1,5-lactone 6-phosphate. beta-D-Glucose 6-phosphate + NADP+ <=> D-Glucono-1,5-lactone 6-phosphate + NADPH + H+ (R02736, EC 1.1.1.363, 1.1.1.49). Catalysed by glucose-6-phosphate 1-dehydrogenase: U737_03590, zwf (U737_16495). Alternatively: beta-D-Glucose 6-phosphate + NAD+ <=> D-Glucono-1,5-lactone 6-phosphate + NADH + H+ (R10907, EC 1.1.1.363). Catalysed by glucose-6-phosphate 1-dehydrogenase: U737_03590, zwf.
2. D-Glucono-1,5-lactone 6-phosphate <=> 6-Phospho-D-gluconate. D-Glucono-1,5-lactone 6-phosphate + H2O <=> 6-Phospho-D-gluconate (R02035, EC 3.1.1.31). Catalysed by 6-phosphogluconolactonase: pgl (U737_16500).
3. 6-Phospho-D-gluconate <=> D-Ribulose 5-phosphate. 6-Phospho-D-gluconate + NADP+ <=> D-Ribulose 5-phosphate + CO2 + NADPH + H+ (R01528, EC 1.1.1.44). Catalysed by 6-phosphogluconate dehydrogenase: gnd (U737_16510). Alternatively: 6-Phospho-D-gluconate + NAD+ <=> D-Ribulose 5-phosphate + CO2 + NADH + H+ (R10221, EC 1.1.1.343). Catalysed by 6-phosphogluconate dehydrogenase: gnd.
4. D-Ribulose 5-phosphate <=> D-Xylulose 5-phosphate (R01529, EC 5.1.3.1). Catalysed by ribulose-phosphate 3-epimerase: U737_16565.
5. From the product of step 3: D-Ribulose 5-phosphate <=> D-Ribose 5-phosphate. D-Ribose 5-phosphate <=> D-Ribulose 5-phosphate (R01056, EC 5.3.1.6). Catalysed by ribose 5-phosphate isomerase A: rpiA (U737_05260), rpiA (U737_09515).
6. D-Ribose 5-phosphate + D-Xylulose 5-phosphate <=> Sedoheptulose 7-phosphate + D-Glyceraldehyde 3-phosphate. Sedoheptulose 7-phosphate + D-Glyceraldehyde 3-phosphate <=> D-Ribose 5-phosphate + D-Xylulose 5-phosphate (R01641, EC 2.2.1.1). Catalysed by transketolase: U737_03395, U737_03400, tkt (U737_21895), tkt (U737_22205).
7. Sedoheptulose 7-phosphate + D-Glyceraldehyde 3-phosphate <=> D-Erythrose 4-phosphate + D-Fructose 6-phosphate (R08575, EC 2.2.1.2). Catalysed by transaldolase: U737_22195.
8. D-Erythrose 4-phosphate + D-Xylulose 5-phosphate <=> D-Fructose 6-phosphate + D-Glyceraldehyde 3-phosphate. D-Fructose 6-phosphate + D-Glyceraldehyde 3-phosphate <=> D-Erythrose 4-phosphate + D-Xylulose 5-phosphate (R01067, EC 2.2.1.1). Catalysed by transketolase: U737_03395, U737_03400, tkt.
9. D-Fructose 6-phosphate <=> alpha-D-Glucose 6-phosphate. alpha-D-Glucose 6-phosphate <=> D-Fructose 6-phosphate (R13199, EC 5.3.1.9). Catalysed by glucose-6-phosphate isomerase: U737_01905.
10. alpha-D-Glucose 6-phosphate <=> beta-D-Glucose 6-phosphate (R02739, EC 5.3.1.9). Catalysed by glucose-6-phosphate isomerase: U737_01905.

[Reaction sequence 2]
1. beta-D-Glucose 6-phosphate <=> D-Glucono-1,5-lactone 6-phosphate. Reaction R02736 (U737_03590, zwf), as in step 1 of reaction sequence 1.
2. D-Glucono-1,5-lactone 6-phosphate <=> 6-Phospho-D-gluconate. Reaction R02035 (pgl), as in step 2 of reaction sequence 1.
3. 6-Phospho-D-gluconate <=> 2-Dehydro-3-deoxy-6-phospho-D-gluconate. 6-Phospho-D-gluconate <=> 2-Dehydro-3-deoxy-6-phospho-D-gluconate + H2O (R02036, EC 4.2.1.12). Catalysed by phosphogluconate dehydratase: U737_16505.
4. 2-Dehydro-3-deoxy-6-phospho-D-gluconate <=> D-Glyceraldehyde 3-phosphate + Pyruvate (R05605, EC 4.1.2.14). Catalysed by 2-dehydro-3-deoxyphosphogluconate aldolase / (4S)-4-hydroxy-2-oxoglutarate aldolase: U737_16515.

[Reaction sequence 3]
1. Sulfate <=> Adenylyl sulfate. ATP + Sulfate <=> Diphosphate + Adenylyl sulfate (R00529, EC 2.7.7.4). Catalysed by sulfate adenylyltransferase subunit 1: cysN (U737_03715); sulfate adenylyltransferase subunit 2: cysD (U737_03735).
2. Adenylyl sulfate <=> 3'-Phosphoadenylyl sulfate. ATP + Adenylyl sulfate <=> ADP + 3'-Phosphoadenylyl sulfate (R00509, EC 2.7.1.25). Catalysed by adenylylsulfate kinase: cysC (U737_18355).
3. 3'-Phosphoadenylyl sulfate <=> Sulfite. Thioredoxin + 3'-Phosphoadenylyl sulfate <=> Thioredoxin disulfide + Sulfite + Adenosine 3',5'-bisphosphate (R02021, EC 1.8.4.8). Catalysed by phosphoadenosine phosphosulfate reductase: U737_05155.
4. Sulfite <=> Hydrogen sulfide. Hydrogen sulfide + 3 NADP+ + 3 H2O <=> Sulfite + 3 NADPH + 3 H+ (R00858, EC 1.8.1.2). Catalysed by sulfite reductase (NADPH) flavoprotein alpha-component: U737_13520; sulfite reductase (NADPH) hemoprotein beta-component: U737_22640.

[Reaction sequence 4]
1. Methane <=> Methanol. Methane + Oxygen + NADH + H+ <=> Methanol + NAD+ + H2O (R01142, EC 1.14.13.25). Catalysed by methane monooxygenase component A alpha chain: U737_00805; methane monooxygenase component A beta chain: U737_00800; methane monooxygenase component A gamma chain: U737_00790; methane monooxygenase regulatory protein B: U737_00795; methane monooxygenase component C: U737_00780; methane monooxygenase component D: mmoD (U737_00785). Alternatively: Methane + Hydroquinone + Oxygen <=> Methanol + Quinone + H2O (R09518, EC 1.14.18.3). Catalysed by methane monooxygenase subunit A: U737_00525, U737_22530; methane/ammonia monooxygenase subunit B: U737_00530, U737_22525; methane/ammonia monooxygenase subunit C: U737_00535, U737_22535.
2. Methanol <=> Formaldehyde. Methanol + 2 Ferricytochrome cL <=> Formaldehyde + 2 Ferrocytochrome cL + 2 H+ (R01146, EC 1.1.2.10, 1.1.2.7). Catalysed by methanol dehydrogenase (cytochrome c) subunit 1: U737_12050; methanol dehydrogenase (cytochrome c) subunit 2: U737_12035; lanthanide-dependent methanol dehydrogenase: U737_19560.

[Reaction sequence 5]
1. Acetyl-CoA <=> Acetyl phosphate. Acetyl-CoA + Orthophosphate <=> CoA + Acetyl phosphate (R00230, EC 2.3.1.8). Catalysed by phosphate acetyltransferase: U737_16670.
2. Acetyl phosphate <=> Acetate. ATP + Acetate <=> ADP + Acetyl phosphate (R00315, EC 2.7.2.1). Catalysed by acetate kinase: U737_16680.

[Reaction sequence 6]
1. Phosphoenolpyruvate + CO2 <=> Oxaloacetate. Orthophosphate + Oxaloacetate <=> H2O + Phosphoenolpyruvate + CO2 (R00345, EC 4.1.1.31). Catalysed by phosphoenolpyruvate carboxylase: U737_09435.
2. Oxaloacetate <=> (S)-Malate. (S)-Malate + NAD+ <=> Oxaloacetate + NADH + H+ (R00342, EC 1.1.1.37). Catalysed by malate dehydrogenase: U737_08945.

[Reaction sequence 7 (genes listed for only part of it)]
1. Acetyl-CoA <=> Pyruvate. 2 Reduced ferredoxin + Acetyl-CoA + CO2 + 2 H+ <=> 2 Oxidized ferredoxin + Pyruvate + CoA (R01196, EC 1.2.7.1). Catalysed by pyruvate-ferredoxin/flavodoxin oxidoreductase: nifJ (U737_16130). Alternatively: Pyruvate + CoA + Oxidized flavodoxin <=> Acetyl-CoA + CO2 + Reduced flavodoxin (R10866, EC 1.2.8.1). Catalysed by pyruvate-ferredoxin/flavodoxin oxidoreductase: nifJ.
2. Pyruvate <=> Phosphoenolpyruvate. ATP + Pyruvate + H2O <=> AMP + Phosphoenolpyruvate + Orthophosphate (R00199, EC 2.7.9.2). Catalysed by pyruvate, water dikinase: U737_08055. Alternatively: ATP + Pyruvate + Orthophosphate <=> AMP + Phosphoenolpyruvate + Diphosphate (R00206, EC 2.7.9.1). Catalysed by pyruvate, orthophosphate dikinase: U737_08415.
3. Phosphoenolpyruvate <=> Oxaloacetate. Reaction R00345 (U737_09435), as in step 1 of reaction sequence 6.
  Alternative to steps 2-3: Pyruvate <=> Oxaloacetate. ATP + Pyruvate + HCO3- <=> ADP + Orthophosphate + Oxaloacetate (R00344, EC 6.4.1.1). Catalysed by pyruvate carboxylase subunit A: U737_02025; pyruvate carboxylase subunit B: oadA (U737_02020).
4. Oxaloacetate <=> (S)-Malate. Reaction R00342 (U737_08945), as in step 2 of reaction sequence 6.
5. (S)-Malate <=> Fumarate. (S)-Malate <=> Fumarate + H2O (R01082, EC 4.2.1.2). Catalysed by fumarate hydratase, class I: U737_23430.
6. Fumarate <=> Succinate. Quinone + Succinate <=> Hydroquinone + Fumarate (R02164, EC 1.3.5.1). Catalysed by succinate dehydrogenase flavoprotein subunit: U737_08450; succinate dehydrogenase iron-sulfur subunit: U737_08455; succinate dehydrogenase cytochrome b subunit: sdhC (U737_08440); succinate dehydrogenase membrane anchor subunit: sdhD (U737_08445).
7. Succinate <=> Succinyl-CoA. ATP + Succinate + CoA <=> ADP + Orthophosphate + Succinyl-CoA (R00405, EC 6.2.1.5). Catalysed by succinyl-CoA synthetase alpha subunit: sucD (U737_04115); succinyl-CoA synthetase beta subunit: U737_04120.
8. Succinyl-CoA <=> 2-Oxoglutarate. Reaction R01197. No gene is listed for this step.
9. 2-Oxoglutarate <=> Isocitrate. Isocitrate + NADP+ <=> 2-Oxoglutarate + CO2 + NADPH + H+ (R00267, EC 1.1.1.42). Catalysed by isocitrate dehydrogenase: U737_01595.
10. Isocitrate <=> cis-Aconitate. Isocitrate <=> cis-Aconitate + H2O (R01900, EC 4.2.1.3). Catalysed by aconitate hydratase 2 / 2-methylisocitrate dehydratase: acnB (U737_11865).
11. cis-Aconitate <=> Citrate. Citrate <=> cis-Aconitate + H2O (R01325, EC 4.2.1.3). Catalysed by aconitate hydratase 2 / 2-methylisocitrate dehydratase: acnB.
12. Citrate <=> (3S)-Citryl-CoA. Reaction R01322. No gene is listed for this step.
13. (3S)-Citryl-CoA <=> Oxaloacetate + Acetyl-CoA. Reaction R00354. No gene is listed for this step.

[Reaction sequence 8 (genes listed for only part of it)]
1. CO2 + D-Ribulose 1,5-bisphosphate <=> 3-Phospho-D-glycerate. Reaction R00024. No gene is listed for this step.
2. 3-Phospho-D-glycerate <=> 3-Phospho-D-glyceroyl phosphate. ATP + 3-Phospho-D-glycerate <=> ADP + 3-Phospho-D-glyceroyl phosphate (R01512, EC 2.7.2.3). Catalysed by phosphoglycerate kinase: pgk (U737_19205).
3. 3-Phospho-D-glyceroyl phosphate <=> D-Glyceraldehyde 3-phosphate. D-Glyceraldehyde 3-phosphate + Orthophosphate + NAD+ <=> 3-Phospho-D-glyceroyl phosphate + NADH + H+ (R01061, EC 1.2.1.12). Catalysed by glyceraldehyde 3-phosphate dehydrogenase (phosphorylating): U737_04445, gap (U737_07370).
4. D-Glyceraldehyde 3-phosphate <=> Glycerone phosphate (R01015, EC 5.3.1.1). Catalysed by triosephosphate isomerase (TIM): U737_18035.
5. D-Glyceraldehyde 3-phosphate + Glycerone phosphate <=> D-Fructose 1,6-bisphosphate. D-Fructose 1,6-bisphosphate <=> Glycerone phosphate + D-Glyceraldehyde 3-phosphate (R01068, EC 4.1.2.13). Catalysed by fructose-bisphosphate aldolase, class II: U737_17890, U737_22190.
6. D-Fructose 1,6-bisphosphate <=> D-Fructose 6-phosphate. D-Fructose 1,6-bisphosphate + H2O <=> D-Fructose 6-phosphate + Orthophosphate (R00762, EC 3.1.3.11). Catalysed by fructose-1,6-bisphosphatase I: U737_11375.
7. D-Fructose 6-phosphate + D-Glyceraldehyde 3-phosphate <=> D-Erythrose 4-phosphate + D-Xylulose 5-phosphate. Reaction R01067 (U737_03395, U737_03400, tkt), as in step 8 of reaction sequence 1.
8. D-Erythrose 4-phosphate + Glycerone phosphate <=> Sedoheptulose 1,7-bisphosphate. Sedoheptulose 1,7-bisphosphate <=> Glycerone phosphate + D-Erythrose 4-phosphate (R01829, EC 4.1.2.13). Catalysed by fructose-bisphosphate aldolase, class II: U737_17890, U737_22190.
9. From the product of step 7: D-Erythrose 4-phosphate + D-Fructose 6-phosphate <=> Sedoheptulose 7-phosphate + D-Glyceraldehyde 3-phosphate. Reaction R08575 (U737_22195), as in step 7 of reaction sequence 1.
10. From the product of step 8: Sedoheptulose 1,7-bisphosphate <=> Sedoheptulose 7-phosphate. Reaction R01845. No gene is listed for this step.
11. Sedoheptulose 7-phosphate + D-Glyceraldehyde 3-phosphate <=> D-Ribose 5-phosphate + D-Xylulose 5-phosphate. Reaction R01641 (U737_03395, U737_03400, tkt), as in step 6 of reaction sequence 1.
12. D-Ribose 5-phosphate <=> D-Ribulose 5-phosphate. Reaction R01056 (rpiA), as in step 5 of reaction sequence 1.
13. From the product of step 11: D-Xylulose 5-phosphate <=> D-Ribulose 5-phosphate. Reaction R01529 (U737_16565), as in step 4 of reaction sequence 1.
14. D-Ribulose 5-phosphate <=> D-Ribulose 1,5-bisphosphate. Reaction R01523. No gene is listed for this step.

[Reaction sequence 9 (genes listed for only part of it)]
1. Glycine <=> L-Serine. 5,10-Methylenetetrahydrofolate + Glycine + H2O <=> Tetrahydrofolate + L-Serine (R00945, EC 2.1.2.1). Catalysed by glycine hydroxymethyltransferase: U737_08930.
2. L-Serine <=> Hydroxypyruvate. L-Serine + Glyoxylate <=> Hydroxypyruvate + Glycine (R00588, EC 2.6.1.45). Catalysed by alanine-glyoxylate transaminase / serine-glyoxylate transaminase / serine-pyruvate transaminase: U737_10255.
3. Hydroxypyruvate <=> D-Glycerate. Reaction R01388. No gene is listed for this step.
4. D-Glycerate <=> 2-Phospho-D-glycerate. D-Glycerate + ATP <=> 2-Phospho-D-glycerate + ADP (R08572, EC 2.7.1.165). Catalysed by glycerate 2-kinase: U737_08935.
5. 2-Phospho-D-glycerate <=> Phosphoenolpyruvate. 2-Phospho-D-glycerate <=> Phosphoenolpyruvate + H2O (R00658, EC 4.2.1.11). Catalysed by enolase 1/2/3: U737_05695.
6. Phosphoenolpyruvate <=> Oxaloacetate. Reaction R00345 (U737_09435), as in step 1 of reaction sequence 6.
7. Oxaloacetate <=> (S)-Malate. Reaction R00342 (U737_08945), as in step 2 of reaction sequence 6.
8. (S)-Malate <=> L-Malyl-CoA. ATP + (S)-Malate + CoA <=> ADP + Orthophosphate + L-Malyl-CoA (R01256, EC 6.2.1.9). Catalysed by malate-CoA ligase subunit alpha: sucD (U737_10270); malate-CoA ligase subunit beta: U737_10265.
9. L-Malyl-CoA <=> Glyoxylate. L-Malyl-CoA <=> Acetyl-CoA + Glyoxylate (R00473, EC 4.1.3.24). Catalysed by malyl-CoA/(S)-citramalyl-CoA lyase: U737_10260.
10. Glyoxylate <=> Glycine. Reaction R00588 (U737_10255), as in step 2 of reaction sequence 9.

[Reaction sequence 10 (genes listed for only part of it)]
1. Nitrate <=> Nitrite. Nitrite + Acceptor + H2O <=> Nitrate + Reduced acceptor (R00798, EC 1.7.99.-). Catalysed by assimilatory nitrate reductase catalytic subunit: U737_11985.
2. Nitrite <=> Nitric oxide. Nitric oxide + H2O + Ferricytochrome c <=> Nitrite + Ferrocytochrome c + H+ (R00783, EC 1.7.2.1). Catalysed by nitrite reductase (NO-forming) / hydroxylamine reductase: U737_19815. Alternatively: Nitric oxide + H2O + Oxidized azurin <=> Nitrite + Reduced azurin + H+ (R00785, EC 1.7.2.1). Catalysed by nitrite reductase (NO-forming) / hydroxylamine reductase: U737_19815.
3. Nitric oxide <=> Nitrous oxide. 2 Nitric oxide + 2 Ferrocytochrome c + 2 H+ <=> Nitrous oxide + 2 Ferricytochrome c + H2O (R00294, EC 1.7.2.5). Catalysed by nitric oxide reductase subunit C: U737_09740; nitric oxide reductase subunit B: U737_09735.
4. Nitrous oxide <=> Nitrogen. Reaction R02804. No gene is listed for this step.

[Reaction sequence 11]
1. Nitrate <=> Nitrite. Reaction R00798 (U737_11985), as in step 1 of reaction sequence 10.
2. Nitrite <=> Ammonia. Ammonia + 3 NAD+ + 2 H2O <=> Nitrite + 3 NADH + 3 H+ (R00787, EC 1.7.1.15, 1.7.1.4). Catalysed by nitrite reductase (NADH) large subunit: U737_11400; nitrite reductase (NADH) small subunit: nirD (U737_11405); nitrite reductase [NAD(P)H] large subunit: U737_11980. Alternatively: Ammonia + 3 NADP+ + 2 H2O <=> Nitrite + 3 NADPH + 3 H+ (R00789, EC 1.7.1.4). Catalysed by nitrite reductase [NAD(P)H] large subunit: U737_11980.

[Further reactions]
  Acetyl-CoA <=> Malonyl-CoA. ATP + Acetyl-CoA + HCO3- <=> ADP + Orthophosphate + Malonyl-CoA (R00742, EC 6.4.1.2). Catalysed by acetyl-CoA carboxylase, biotin carboxylase subunit: accC (U737_07420); acetyl-CoA carboxylase carboxyl transferase subunit alpha: accA (U737_05660); acetyl-CoA carboxylase carboxyl transferase subunit beta: U737_12410; acetyl-CoA carboxylase biotin carboxyl carrier protein: U737_07415.
  Propanoyl-CoA <=> L-erythro-3-Methylmalyl-CoA. Propanoyl-CoA + Glyoxylate <=> L-erythro-3-Methylmalyl-CoA (R00934, EC 4.1.3.24). Catalysed by malyl-CoA/(S)-citramalyl-CoA lyase: U737_10260.
  (3S)-Citramalyl-CoA <=> Acetyl-CoA + Pyruvate (R00237, EC 4.1.3.25). Catalysed by malyl-CoA/(S)-citramalyl-CoA lyase: U737_10260.
  2-Hydroxymuconate <=> gamma-Oxalocrotonate (R03966, EC 5.3.2.6). Catalysed by 4-oxalocrotonate tautomerase: U737_13075.
  2-Hydroxy-5-methyl-cis,cis-muconate <=> 2-Oxo-5-methyl-cis-muconate (R05389, EC 5.3.2.6). Catalysed by 4-oxalocrotonate tautomerase: U737_13075.
  Oxaloacetate + Acetyl-CoA <=> Citrate. Citrate + CoA <=> Acetyl-CoA + H2O + Oxaloacetate (R00351, EC 2.3.3.1). Catalysed by citrate synthase: gltA (U737_01555), U737_08430.
  Isocitrate <=> Oxalosuccinate. Isocitrate + NADP+ <=> Oxalosuccinate + NADPH + H+ (R01899, EC 1.1.1.42). Catalysed by isocitrate dehydrogenase: U737_01595.
  Oxalosuccinate <=> 2-Oxoglutarate. Oxalosuccinate <=> 2-Oxoglutarate + CO2 (R00268, EC 1.1.1.42). Catalysed by isocitrate dehydrogenase: U737_01595.
  2-Oxoglutarate <=> L-Glutamate. L-Glutamate + NADP+ + H2O <=> 2-Oxoglutarate + Ammonia + NADPH + H+ (R00248, EC 1.4.1.13). Catalysed by glutamate synthase (NADPH) large chain: U737_13515.
  (S)-2-Hydroxyglutarate <=> 2-Oxoglutarate. (S)-2-Hydroxyglutarate + Quinone <=> 2-Oxoglutarate + Hydroquinone (R12217, EC 1.1.5.13). Catalysed by (S)-2-hydroxyglutarate dehydrogenase: U737_03520.
  trans-Cinnamate <=> cis-3-(3-Carboxyethenyl)-3,5-cyclohexadiene-1,2-diol. trans-Cinnamate + Oxygen + NADH + H+ <=> cis-3-(3-Carboxyethenyl)-3,5-cyclohexadiene-1,2-diol + NAD+ (R06783, EC 1.14.12.19). Catalysed by 3-phenylpropionate/trans-cinnamate dioxygenase ferredoxin component: U737_08330.
  CO2 <=> Formylmethanofuran. Formylmethanofuran + 2 Oxidized ferredoxin + H2O <=> Methanofuran + 2 Reduced ferredoxin + CO2 + 2 H+ (R03015, EC 1.2.7.12). Catalysed by formylmethanofuran dehydrogenase subunit A: U737_16710, U737_20585; formylmethanofuran dehydrogenase subunit B: U737_20580; formylmethanofuran dehydrogenase subunit C: U737_20595.
  Formylmethanofuran <=> 5-Formyl-5,6,7,8-tetrahydromethanopterin. Formylmethanofuran + 5,6,7,8-Tetrahydromethanopterin <=> Methanofuran + 5-Formyl-5,6,7,8-tetrahydromethanopterin (R03390, EC 2.3.1.101). Catalysed by formylmethanofuran--tetrahydromethanopterin N-formyltransferase: fhcD (U737_20590).
  5-Formyl-5,6,7,8-tetrahydromethanopterin <=> 5,10-Methenyltetrahydromethanopterin. 5,10-Methenyltetrahydromethanopterin + H2O <=> 5-Formyl-5,6,7,8-tetrahydromethanopterin + H+ (R03464, EC 3.5.4.27). Catalysed by methenyltetrahydromethanopterin cyclohydrolase: U737_14820.
  Acetate <=> Acetyl-CoA. ATP + Acetate + CoA <=> AMP + Diphosphate + Acetyl-CoA (R00235, EC 6.2.1.1). Catalysed by acetyl-CoA synthetase: acs (U737_11300).
  Formate + Tetrahydrofolate <=> 10-Formyltetrahydrofolate. Tetrahydrofolate + Formate + ATP <=> ADP + Orthophosphate + 10-Formyltetrahydrofolate (R00943, EC 6.3.4.3). Catalysed by formate--tetrahydrofolate ligase: U737_09510.
  5,10-Methenyltetrahydrofolate <=> 5,10-Methylenetetrahydrofolate. 5,10-Methylenetetrahydrofolate + NADP+ <=> 5,10-Methenyltetrahydrofolate + NADPH (R01220, EC 1.5.1.5). Catalysed by methylenetetrahydrofolate/methylenetetrahydromethanopterin dehydrogenase (NADP+): U737_08940.
  (2R)-3-Sulfolactate <=> 3-Sulfopyruvate. (2R)-3-Sulfolactate + NAD+ <=> 3-Sulfopyruvate + NADH + H+ (R07136, EC 1.1.1.37). Catalysed by malate dehydrogenase: U737_08945.
  L-Aspartate <=> 4-Phospho-L-aspartate. ATP + L-Aspartate <=> ADP + 4-Phospho-L-aspartate (R00480, EC 2.7.2.4). Catalysed by aspartate kinase: U737_07640.
  4-Phospho-L-aspartate <=> L-Aspartate 4-semialdehyde. L-Aspartate 4-semialdehyde + Orthophosphate + NADP+ <=> 4-Phospho-L-aspartate + NADPH + H+ (R02291, EC 1.2.1.11). Catalysed by aspartate-semialdehyde dehydrogenase: U737_19855.
  D-Ribulose 5-phosphate + Formaldehyde <=> D-arabino-Hex-3-ulose 6-phosphate (R05338, EC 4.1.2.43). Catalysed by 3-hexulose-6-phosphate synthase: hxlA (U737_21900).
  Ammonia <=> Hydroxylamine. Ammonia + Oxygen + Ubiquinol <=> Hydroxylamine + H2O + Ubiquinone (R00148, EC 1.14.99.39). Catalysed by methane/ammonia monooxygenase subunit B: U737_00530, U737_22525; methane/ammonia monooxygenase subunit C: U737_00535, U737_22535.
  Thiosulfate <=> Sulfate. Thiosulfate + 5 H2O + 8 Ferricytochrome c <=> 2 Sulfate + 8 Ferrocytochrome c + 10 H+ (R10151). Catalysed by sulfur-oxidizing protein SoxY: U737_09905, U737_17130; sulfur-oxidizing protein SoxZ: soxZ (U737_09900).
  Hydrogen sulfide <=> Sulfur. Hydrogen sulfide + 2 Ferricytochrome c <=> Sulfur + 2 Ferrocytochrome c + 2 H+ (R09499, EC 1.8.2.3). Catalysed by sulfide dehydrogenase [flavocytochrome c] flavoprotein chain: U737_15565; cytochrome subunit of sulfide dehydrogenase: U737_15570.
  (Z)-But-2-ene-1,2,3-tricarboxylate <=> (2S,3R)-3-Hydroxybutane-1,2,3-tricarboxylate. (2S,3R)-3-Hydroxybutane-1,2,3-tricarboxylate <=> (Z)-But-2-ene-1,2,3-tricarboxylate + H2O (R04425, EC 4.2.1.99). Catalysed by aconitate hydratase 2 / 2-methylisocitrate dehydratase: acnB.

This pathway is Microbial metabolism in diverse environments - Methylomonas sp. LW13.
KEGG pathway metl01120
Class: Pathway map
